AGORA2 Streptococcus pneumoniae GA19690: Pyruvate metabolism
Organism: Streptococcus pneumoniae GA19690
15 reactions and 18 genes.

reaction | equation | compartment | EC | gene rule | PMID
acetaldehyde dehydrogenase (acetylating) | Acetaldehyde + Coenzyme A + Nicotinamide adenine dinucleotide <-> Acetyl-CoA + proton + Nicotinamide adenine dinucleotide - reduced | cytosol | 1.2.1.10 | SPAR59_RS12915 | -
Acetyl-CoA:carbon-dioxide ligase (ADP-forming) | Acetyl-CoA + Carboxybiotin-carboxyl-carrier protein -> Holocarboxylase (biotin covalent bound to Lys residue of apoC) + Malonyl-CoA | cytosol | 6.4.1.2 | SPAR59_RS04960 and SPAR59_RS04955 | -
phosphotransacetylase | Acetyl-CoA + hydrogenphosphate <-> Acetyl phosphate + Coenzyme A | cytosol | 2.3.1.8 | SPAR59_RS08725 | -
acetate kinase | Acetate + ATP <-> Acetyl phosphate + ADP | cytosol | 2.7.2.1 | SPAR59_RS13000 | -
alcohol dehydrogenase (glycerol) | D-Glyceraldehyde + proton + Nicotinamide adenine dinucleotide - reduced <-> Glycerol + Nicotinamide adenine dinucleotide | cytosol | 1.1.1.1 | SPAR59_RS12915 or SPAR59_RS11965 or SPAR59_RS04425 | -
Lactaldehyde Dehydrogenase | Water + (S)-lactaldehyde + Nicotinamide adenine dinucleotide -> 2 proton + L-lactate + Nicotinamide adenine dinucleotide - reduced | cytosol | 1.2.1.22 | SPAR59_RS07000 | -
L-Lactate dehydrogenase, irreversible | 2 Ferricytochrome c + L-lactate -> 2 Ferrocytochrome C + 2 proton + Pyruvate | cytosol | - | SPAR59_RS09180 | -
pyruvate formate lyase | Coenzyme A + Pyruvate -> Acetyl-CoA + Formate | cytosol | 2.3.1.54 | (SPAR59_RS05115 or SPAR59_RS04265) or (SPAR59_RS04235 or SPAR59_RS12635) | -
pyruvate oxidase | proton + O2 + hydrogenphosphate + Pyruvate -> Acetyl phosphate + Carbon dioxide + Hydrogen peroxide | cytosol | 1.2.3.3 | SPAR59_RS06180 | -
L-Lactate dehydrogenase (ubiquinone) | L-lactate + Ubiquinone-8 -> Pyruvate + Ubiquinol-8 | cytosol | 1.1.2.3 | SPAR59_RS09180 | -
L-Lactate dehydrogenase (menaquinone) | L-lactate + Menaquinone 8 -> Menaquinol 8 + Pyruvate | cytosol | 1.1.2.3 | SPAR59_RS09180 | -
phosphoenolpyruvate carboxylase, reversible | proton + Oxaloacetate + hydrogenphosphate <-> Carbon dioxide + Water + Phosphoenolpyruvate | cytosol | 4.1.1.31 | SPAR59_RS08570 | -
Dihydroxyacetone phosphotransferase | glycerone + Phosphoenolpyruvate -> Dihydroxyacetone phosphate + Pyruvate | cytosol | 2.7.1.121 | SPAR59_RS08985 or SPAR59_RS08985 | -
Hydroxyacylglutathione Hydrolase | Water + (R)-S-lactoylglutathionate(1-) -> Reduced glutathione + proton + D-lactate | cytosol | 3.1.2.6 | SPAR59_RS11000 | -
Lactoylglutathione Lyase | Reduced glutathione + methylglyoxal -> (R)-S-lactoylglutathionate(1-) | cytosol | 4.4.1.5 | SPAR59_RS08005 | -

Genes: SPAR59_RS12915, SPAR59_RS04960, SPAR59_RS04955, SPAR59_RS13000, SPAR59_RS11965, SPAR59_RS04425, SPAR59_RS08985, SPAR59_RS11000, SPAR59_RS07000, SPAR59_RS08005, SPAR59_RS09180, SPAR59_RS05115, SPAR59_RS04265, SPAR59_RS04235, SPAR59_RS12635, SPAR59_RS08570, SPAR59_RS08725, SPAR59_RS06180